Thiamine metabolism in Staphylococcus aureus A5948
Subsystem of AGORA2 Staphylococcus aureus A5948, a genome-scale metabolic model of Staphylococcus aureus A5948, version 2.01. It holds 8 reactions and 9 genes.

- 4-Amino-2-methyl-5-phosphomethylpyrimidine + ATP => 2-Methyl-4-amino-5-hydroxymethylpyrimidine diphosphate + ADP in the cytosol. phosphomethylpyrimidine kinase (EC 2.7.4.7), encoded by 553567.3.2704_18.peg.
- 2-Methyl-4-amino-5-hydroxymethylpyrimidine diphosphate + 4-Methyl-5-(2-phosphoethyl)-thiazole + proton => Diphosphate + Thiamin monophosphate in the cytosol. thiamine-phosphate diphosphorylase (EC 2.5.1.3), encoded by SAGG_RS19515.
- 2-Methyl-4-amino-5-hydroxymethylpyrimidine diphosphate + 4-Methyl-5-[2-(phosphonooxy)ethyl]-1,3-thiazole-2-carboxylate + 2 proton <=> Carbon dioxide + Diphosphate + Thiamin monophosphate in the cytosol. Thiamine-phosphate diphosphorylase, encoded by 553567.3.2706_5.peg.
- Adenylyl-[ThiS protein] + S-sulfanylcysteine-[IscS protein] + Nicotinamide adenine dinucleotide phosphate - reduced <=> AMP + HS-[IscS protein] + Nicotinamide adenine dinucleotide phosphate + Thiocarboxy-[ThiS protein] in the cytosol. tRNA uracil 4-sulfurtransferase, encoded by 553567.3.381_21.peg.
- ATP + L-cysteine + 1-deoxy-D-xylulose 5-phosphate + L-tyrosine => 4-Hydroxy-benzyl alcohol + 4-Methyl-5-(2-phosphoethyl)-thiazole + L-alanine + AMP + Carbon dioxide + Water + proton + Diphosphate in the cytosol. thiazole phosphate synthesis, encoded by unknown genes and SAGG_RS06670 and SAGG_RS10350.
- ATP + Thiamin => AMP + proton + Thiamine diphosphate in the cytosol. Thiamin Pyrophosphokinase (Ec 2.7.6.2), encoded by SAGG_RS16170.
- Water + Thiamin => 4-Amino-5-hydroxymethyl-2-methylpyrimidine + 4-Methyl-5-(2-hydroxyethyl)-thiazole + proton in the cytosol. thiaminase (EC 3.5.99.2), encoded by SAGG_RS19500.
- 4-Methyl-5-(2-hydroxyethyl)-thiazole + ATP => 4-Methyl-5-(2-phosphoethyl)-thiazole + ADP + proton in the cytosol. hydroxyethylthiazole kinase (EC 2.7.1.50), encoded by SAGG_RS19510.

Genes: SAGG_RS19510, 553567.3.2704_18.peg, 553567.3.381_21.peg, SAGG_RS06670, SAGG_RS10350, SAGG_RS16170, SAGG_RS19500, SAGG_RS19515, 553567.3.2706_5.peg